kegg_model (ArnaudBelcour/kegg2bipartitegraph): Fumiquinazoline biosynthesis, tryptophan + alanine + anthranilate => fumiquinazoline
Organism: an organism or community that the file does not name
5 reactions and 4 genes.

- Anthranilate + L-Tryptophan + L-Alanine + 3 ATP → Fumiquinazoline F + 3 AMP + 3 Diphosphate + H2O in the cytosol. R12417, encoded by K23665.
- Fumiquinazoline F + 3 [Reduced NADPH---hemoprotein reductase] + 2 Oxygen → Fumiquinazoline F-indoline-2',3'-diol + 3 [Oxidized NADPH---hemoprotein reductase] + 2 H2O in the cytosol. R12418, encoded by K23666.
- Fumiquinazoline F-indoline-2',3'-diol + L-Alanine + ATP → Fumiquinazoline A + AMP + Diphosphate + H2O in the cytosol. R12419, encoded by K23667.
- Fumiquinazoline A + Oxygen → Fumiquinazoline C + Hydrogen peroxide in the cytosol. R12420, encoded by K23668.
- Fumiquinazoline C → Fumiquinazoline D in the cytosol. R12421, no gene assigned.

Genes: K23665, K23668, K23667, K23666